# Amino sugar and nucleotide sugar metabolism - Vibrio cholerae O49 1154-74
KEGG pathway vcx00520
Organism: Vibrio cholerae O49 1154-74 (Prokaryotes > Bacteria > other Gammaproteobacteria > Vibrio)
Projected from a reference pathway through KEGG orthologs, so not all of it need apply to this organism.
Class: Metabolism > Glycan biosynthesis and metabolism

UDP-MurNAc biosynthesis, Fru-6P => UDP-MurNAc (module M00995, complete in this genome)
(1) D-Fructose 6-phosphate => D-Glucosamine 6-phosphate. L-Glutamine + D-Fructose 6-phosphate <=> L-Glutamate + D-Glucosamine 6-phosphate (R00768, EC 2.6.1.16). Catalysed by glutamine---fructose-6-phosphate transaminase (isomerizing): glmS (VAA049_3181).
(2) D-Glucosamine 6-phosphate <=> alpha-D-Glucosamine 1-phosphate. alpha-D-Glucosamine 1-phosphate <=> D-Glucosamine 6-phosphate (R02060, EC 5.4.2.10). Catalysed by phosphoglucosamine mutase: glmM (VAA049_3055).
(3) alpha-D-Glucosamine 1-phosphate => N-Acetyl-alpha-D-glucosamine 1-phosphate. Acetyl-CoA + alpha-D-Glucosamine 1-phosphate <=> CoA + N-Acetyl-alpha-D-glucosamine 1-phosphate (R05332, EC 2.3.1.157). Catalysed by bifunctional UDP-N-acetylglucosamine pyrophosphorylase / glucosamine-1-phosphate N-acetyltransferase: glmU (VAA049_3551).
(4) N-Acetyl-alpha-D-glucosamine 1-phosphate => UDP-N-acetyl-alpha-D-glucosamine. UTP + N-Acetyl-alpha-D-glucosamine 1-phosphate <=> Diphosphate + UDP-N-acetyl-alpha-D-glucosamine (R00416, EC 2.7.7.23). Catalysed by bifunctional UDP-N-acetylglucosamine pyrophosphorylase / glucosamine-1-phosphate N-acetyltransferase: glmU.
(5) UDP-N-acetyl-alpha-D-glucosamine => UDP-N-acetyl-3-(1-carboxyvinyl)-D-glucosamine. Phosphoenolpyruvate + UDP-N-acetyl-alpha-D-glucosamine <=> UDP-N-acetyl-3-(1-carboxyvinyl)-D-glucosamine + Orthophosphate (R00660, EC 2.5.1.7). Catalysed by UDP-N-acetylglucosamine 1-carboxyvinyltransferase: murA (VAA049_378).
(6) UDP-N-acetyl-3-(1-carboxyvinyl)-D-glucosamine => UDP-N-acetylmuramate. UDP-N-acetylmuramate + NAD+ <=> UDP-N-acetyl-3-(1-carboxyvinyl)-D-glucosamine + NADH + H+ (R03191, EC 1.3.1.98). Catalysed by UDP-N-acetylmuramate dehydrogenase: murB (VAA049_3379). Alternatively: UDP-N-acetylmuramate + NADP+ <=> UDP-N-acetyl-3-(1-carboxyvinyl)-D-glucosamine + NADPH + H+ (R03192, EC 1.3.1.98). Catalysed by UDP-N-acetylmuramate dehydrogenase: murB.

GDP-Man biosynthesis, Fru-6P => GDP-Man (module M01000, complete in this genome)
(1) D-Fructose 6-phosphate <=> D-Mannose 6-phosphate. D-Mannose 6-phosphate <=> D-Fructose 6-phosphate (R00772, EC 5.3.1.8). Catalysed by mannose-6-phosphate isomerase: manA (VAA049_1044), manA (VAA049_3426); mannose-1-phosphate guanylyltransferase / mannose-6-phosphate isomerase: VAA049_3461.
(2) D-Mannose 6-phosphate <=> D-Mannose 1-phosphate (R01818, EC 5.4.2.8). Catalysed by phosphomannomutase: VAA049_1960, VAA049_3460.
(3) D-Mannose 1-phosphate <=> GDP-mannose. GTP + D-Mannose 1-phosphate <=> Diphosphate + GDP-mannose (R00885, EC 2.7.7.13). Catalysed by mannose-1-phosphate guanylyltransferase / mannose-6-phosphate isomerase: VAA049_3461.

UDP-Gal biosynthesis, Gal => UDP-Gal (module M00554, complete in this genome)
(1) alpha-D-Galactose => alpha-D-Galactose 1-phosphate. ATP + alpha-D-Galactose <=> ADP + alpha-D-Galactose 1-phosphate (R01092, EC 2.7.1.6). Catalysed by galactokinase: galK (VAA049_1212).
(2) alpha-D-Galactose 1-phosphate <=> UDP-alpha-D-galactose. UDP-glucose + alpha-D-Galactose 1-phosphate <=> D-Glucose 1-phosphate + UDP-alpha-D-galactose (R00955, EC 2.7.7.12). Catalysed by UDPglucose--hexose-1-phosphate uridylyltransferase: galT (VAA049_1211).

UDP-Glc biosynthesis, Glc => UDP-Glc (module M00549, partly present)
(1) alpha-D-Glucose => alpha-D-Glucose 6-phosphate. Reaction R01786 or R02189. No gene is listed for this step.
(2) alpha-D-Glucose 6-phosphate <=> D-Glucose 1-phosphate. D-Glucose 1-phosphate <=> alpha-D-Glucose 6-phosphate (R00959, EC 5.4.2.2). Catalysed by phosphoglucomutase: pgm (VAA049_786).
(3) D-Glucose 1-phosphate <=> UDP-glucose. UTP + D-Glucose 1-phosphate <=> Diphosphate + UDP-glucose (R00289, EC 2.7.7.9). Catalysed by UTP--glucose-1-phosphate uridylyltransferase: galU (VAA049_3281).

Further reactions
* 1,6-Anhydro-N-acetyl-beta-muramate => N-Acetylmuramic acid 6-phosphate. ATP + 1,6-Anhydro-N-acetyl-beta-muramate + H2O <=> ADP + N-Acetylmuramic acid 6-phosphate (R12755, EC 2.7.1.170). Catalysed by anhydro-N-acetylmuramic acid kinase: VAA049_3002.
* UDP-glucose => UDP-glucuronate. UDP-glucose + H2O + 2 NAD+ <=> UDP-glucuronate + 2 NADH + 2 H+ (R00286, EC 1.1.1.22). Catalysed by UDPglucose 6-dehydrogenase: VAA049_2184.
* N-Acetyl-D-glucosamine => N-Acetyl-D-glucosamine 6-phosphate. ATP + N-Acetyl-D-glucosamine <=> ADP + N-Acetyl-D-glucosamine 6-phosphate (R01201, EC 2.7.1.59). Catalysed by N-acetylglucosamine kinase: VAA049_1267.
* UDP-glucose <=> UDP-alpha-D-galactose (R00291, EC 5.1.3.2). Catalysed by UDP-glucose 4-epimerase: galE (VAA049_2189).
* D-Glucosamine 6-phosphate => D-Fructose 6-phosphate. D-Glucosamine 6-phosphate + H2O <=> D-Fructose 6-phosphate + Ammonia (R00765, EC 3.5.99.6). Catalysed by glucosamine-6-phosphate deaminase: nagB (VAA049_1976).
* UDP-N-acetyl-alpha-D-glucosamine <=> UDP-N-acetyl-D-mannosamine (R00420, EC 5.1.3.14). Catalysed by UDP-N-acetylglucosamine 2-epimerase (non-hydrolysing): VAA049_2825.
* Chitin => N-Acetyl-D-glucosamine. Chitin + H2O <=> N-Acetyl-D-glucosamine + Chitin (R01206, EC 3.2.1.14). Catalysed by chitinase: VAA049_1871, VAA049_925.
* N-Acetyl-D-glucosamine 6-phosphate => D-Glucosamine 6-phosphate. N-Acetyl-D-glucosamine 6-phosphate + H2O <=> D-Glucosamine 6-phosphate + Acetate (R02059, EC 3.5.1.25). Catalysed by N-acetylglucosamine-6-phosphate deacetylase: nagA (VAA049_2754).
* N-Acetyl-D-glucosamine => N-Acetyl-D-glucosamine 6-phosphate. Protein N(pi)-phospho-L-histidine + N-Acetyl-D-glucosamine <=> Protein histidine + N-Acetyl-D-glucosamine 6-phosphate (R05199, EC 2.7.1.193). Catalysed by sugar PTS system EIIA component: crr (VAA049_2781); N-acetylglucosamine PTS system EIICBA or EIICB component: nagE (VAA049_2753).
* D-Glucosamine => D-Glucosamine 6-phosphate. ATP + D-Glucosamine <=> ADP + D-Glucosamine 6-phosphate (R01961, EC 2.7.1.8). Catalysed by glucosamine kinase: VAA049_3079.
* Chitin => Chitobiose. Chitin + H2O <=> Chitobiose + Chitin (R02334, EC 3.2.1.14). Catalysed by chitinase: VAA049_1871, VAA049_925.
* Chitobiose => N-Acetyl-D-glucosamine. Chitobiose + H2O <=> 2 N-Acetyl-D-glucosamine (R00022, EC 3.2.1.52). Catalysed by beta-N-acetylhexosaminidase: VAA049_189, nagZ (VAA049_3001); hexosaminidase: exo_I (VAA049_3080), chb (VAA049_659).
* Chitobiose => N-Acetyl-D-glucosamine + N-Acetyl-alpha-D-glucosamine 1-phosphate. Chitobiose + Orthophosphate <=> N-Acetyl-D-glucosamine + N-Acetyl-alpha-D-glucosamine 1-phosphate (R09942, EC 2.4.1.280). Catalysed by N,N'-diacetylchitobiose phosphorylase: VAA049_3081.
* N-Acetylmuramic acid 6-phosphate <=> N-Acetyl-D-glucosamine 6-phosphate. (R)-Lactate + N-Acetyl-D-glucosamine 6-phosphate <=> N-Acetylmuramic acid 6-phosphate + H2O (R08555, EC 4.2.1.126). Catalysed by N-acetylmuramic acid 6-phosphate etherase: murQ (VAA049_3003), murQ (VAA049_3495).
* N-Acetylmuramate => N-Acetylmuramic acid 6-phosphate. N-Acetylmuramate + Protein N(pi)-phospho-L-histidine <=> N-Acetylmuramic acid 6-phosphate + Protein histidine (R08559, EC 2.7.1.192). Catalysed by sugar PTS system EIIA component: crr; N-acetylmuramic acid PTS system EIICB component: VAA049_3494.
* alpha-D-Glucose 6-phosphate <=> beta-D-Fructose 6-phosphate (R02740, EC 5.3.1.9). Catalysed by glucose-6-phosphate isomerase: VAA049_3311.
* alpha-D-Glucose 6-phosphate <=> D-Fructose 6-phosphate (R13199, EC 5.3.1.9). Catalysed by glucose-6-phosphate isomerase: VAA049_3311.
* D-Glucose 1-phosphate <=> ADP-glucose. ATP + D-Glucose 1-phosphate <=> Diphosphate + ADP-glucose (R00948, EC 2.7.7.27). Catalysed by glucose-1-phosphate adenylyltransferase: glgC (VAA049_1079), glgC (VAA049_2251).
* D-Glucose 1-phosphate => dTDP-glucose. dTTP + D-Glucose 1-phosphate <=> Diphosphate + dTDP-glucose (R02328, EC 2.7.7.24). Catalysed by glucose-1-phosphate thymidylyltransferase: rfbA (VAA049_3453).
* D-Fructose => D-Fructose 6-phosphate. ATP + D-Fructose <=> ADP + D-Fructose 6-phosphate (R00760, EC 2.7.1.4). Catalysed by fructokinase: VAA049_2284, VAA049_3425.
* D-Glucose => alpha-D-Glucose 6-phosphate. Protein N(pi)-phospho-L-histidine + D-Glucose <=> Protein histidine + alpha-D-Glucose 6-phosphate (R02738, EC 2.7.1.199). Catalysed by sugar PTS system EIIA component: crr; glucose PTS system EIICB or EIICBA component: ptsG (VAA049_866).

Modules complete in this genome
* UDP-Gal biosynthesis, Gal => UDP-Gal (M00554)
* UDP-GlcNAc biosynthesis, prokaryotes, Fru-6P => UDP-GlcNAc (M00909)
* UDP-MurNAc biosynthesis, Fru-6P => UDP-MurNAc (M00995)
* GDP-Man biosynthesis, Fru-6P => GDP-Man (M01000)
